Organism: Bos taurus
Category: Metabolic

Reactions and transport:
1. NADH + Dihydroxyacetone phosphate + Hydrogen Ion => NAD + Glycerol 3-phosphate; catalyst: Glycerol-3-phosphate dehydrogenase [NAD(+)], cytoplasmic (GPD1)
2. Glycerol 3-phosphate + cis-Vaccenoyl-CoA => Coenzyme A + LPA(18:1(11Z)/0:0); catalyst: Dihydroxyacetone phosphate acyltransferase (GNPAT)
3. Transport: LPA(18:1(11Z)/0:0) [Mitochondrial Outer Membrane] => LPA(18:1(11Z)/0:0) [Endoplasmic Reticulum Membrane]
4. LPA(18:1(11Z)/0:0) + cis-Vaccenoyl-CoA => Coenzyme A + PA(18:1(11Z)/18:1(11Z)); catalyst: 1-acyl-sn-glycerol-3-phosphate acyltransferase alpha (AGPAT1)
5. Water + PA(18:1(11Z)/18:1(11Z)) => Phosphate + DG(18:1(11Z)/18:1(11Z)/0:0); catalyst: Lipin 1 (LPIN1)
6. Eicosanoyl-CoA + DG(18:1(11Z)/18:1(11Z)/0:0) => Coenzyme A + TG(18:1(11Z)/18:1(11Z)/20:0); catalyst: Diacylglycerol O-acyltransferase 1 (DGAT1)

Linked pathways:
Glycolysis via Dihydroxyacetone phosphate

Proteins:
Glycerol-3-phosphate dehydrogenase [NAD(+)], cytoplasmic (GPD1, Q5EA88); Dihydroxyacetone phosphate acyltransferase (GNPAT, A4IF87); Lipin 1 (LPIN1, E1BPE8); Diacylglycerol O-acyltransferase 1 (DGAT1, Q8MK44); 1-acyl-sn-glycerol-3-phosphate acyltransferase alpha (AGPAT1, Q95JH2)

Metabolites:
Coenzyme A; DG(18:1(11Z)/18:1(11Z)/0:0); Dihydroxyacetone phosphate; Eicosanoyl-CoA; Glycerol 3-phosphate; Hydrogen Ion; LPA(18:1(11Z)/0:0); NAD; NADH; PA(18:1(11Z)/18:1(11Z)); Phosphate; TG(18:1(11Z)/18:1(11Z)/20:0); Water; cis-Vaccenoyl-CoA

Description:
A triglyceride (TG, triacylglycerol, TAG, or triacylglyceride) is an ester derived from glycerol and three fatty acids. Triglycerides are the main constituents of body fat in humans and other animals, as well as vegetable fat. They are also present in the blood to enable the bidirectional transference of adipose fat and blood glucose from the liver, and are a major component of human skin oils (Wikipedia). De novo biosynthesis of triglycerides is also known as the phosphatidic acid pathway, and it is mainly associated with the liver and adipose tissue. All membrane-localized enzymes are coloured dark green in the image. First, dihydroxyacetone phosphate (or glycerone phosphate) from glycolysis is used by the cytosolic enzyme glycerol-3-phosphate dehydrogenase [NAD(+)] to synthesize sn-glycerol 3-phosphate. Second, the mitochondrial outer membrane enzyme glycerol-3-phosphate acyltransferase esterifies an acyl-group to the sn-1 position of sn-glycerol 3-phosphate to form 1-acyl-sn-glycerol 3-phosphate (lysophosphatidic acid or LPA). The next three steps are localized to the endoplasmic reticulum membrane. The enzyme 1-acyl-sn-glycerol-3-phosphate acyltransferase converts LPA into phosphatidic acid (1,2-diacyl-sn-glycerol 3-phosphate) by esterifying an acyl-group to the sn-2 position of the glycerol backbone. Next, magnesium-dependent phosphatidate phosphatase catalyzes the conversion of phosphatidic acid into diacylglycerol. Last, the enzyme diacylglycerol O-acyltransferase synthesizes triacylglycerol from diacylglycerol and a fatty acyl-CoA.

Pathway: De Novo Triacylglycerol Biosynthesis TG(18:1(11Z)/18:1(11Z)/20:0) (SMP0074855, PW075871)